One subsystem of AGORA2 Clostridium butyricum 5521, a genome-scale metabolic model of Clostridium butyricum 5521, version 2.01: 13 reactions and 23 genes.

- Amide + H2O ⇌ R total + Ammonium in the cytosol. Amide hydrolase, encoded by (CBY_RS06210 or WP_003415413.1) or (WP_003414262.1 or CBY_RS04435).
- 2,3-bisphosphonato-D-glycerate(5-) + ATP + H+ ⇌ ADP + Cyclic 2,3-bisphospho-D-glycerate + phosphate in the cytosol. cyclic 2,3-diphosphoglycerate synthase, encoded by ispF [WP_002582734.1] or CBY_RS15085.
- L-arginine + Glyceraldehyde 3-phosphate ⇌ H+ + L-N2-(2-Carboxyethyl)arginine + phosphate in the cytosol. D-Glyceraldehyde 3-phosphate phosphatase, encoded by FF104_RS00285 [WP_002582862.1] or WP_003412628.1 or CBY_RS19595 or CBY_RS02815.
- CO2 + H2O ⇌ H+ + Bicarbonate in the cytosol. Carboxylic Acid Dissociation (EC 4.2.1.1), encoded by CBY_RS15005 or (WP_042265130.1 or WP_027636159.1).
- Peptidylproline-(Omega=0) ⇌ Peptidylproline-(Omega=180) in the cytosol. Peptidylproline Cis-Trans-Isomerase (EC 5.2.1.8), encoded by FF104_RS01175 [WP_003411079.1] or WP_003412126.1.
- tRNA-Containing-N7-Methylguanine + S-Adenosyl-L-homocysteine + H+ ⇌ tRNA-Guanine + S-Adenosyl-L-methionine in the cytosol. S-Adenosyl-L-Methionine:tRNA Guanine N7-Methyltransferase; (EC 2.1.1.33), encoded by WP_003415430.1.
- 2-Hydroxymethylnaphthalene + NAD+ ⇌ 2-Naphthaldehyde + H+ + NADH in the cytosol. alcohol:NAD+ oxidoreductase, encoded by WP_003413319.1 or FF104_RS06745 [WP_003406549.1] or CBY_RS11465 or WP_003411579.1 or CBY_RS11550.
- 1-Hydroxymethylnaphthalene + NAD+ ⇌ 1-Naphthaldehyde + H+ + NADH in the cytosol. alcohol:NAD+ oxidoreductase, encoded by WP_003413319.1 or FF104_RS06745 [WP_003406549.1] or WP_003411579.1 or CBY_RS11465 or CBY_RS11550.
- Primary alcohol + NAD+ ⇌ Aldehyde + H+ + NADH in the cytosol. primary_alcohol:NAD+ oxidoreductase, encoded by CBY_RS11465 or WP_003411579.1 or CBY_RS11550 or WP_003413319.1 or FF104_RS06745 [WP_003406549.1].
- Aldehyde + H2O + O2 → R total + Hydrogen peroxide + H+ in the cytosol. Aldehyde:oxygen oxidoreductase, encoded by WP_003415133.1.
- [Acetyl-CoA carboxylase] phosphate + H2O ⇌ [Acetyl-CoA carboxylase] + H+ + phosphate in the cytosol. [Acetyl-CoA carboxylase] phosphate phosphohydrolase, encoded by WP_003412855.1.
- Secondary alcohol + NAD+ ⇌ H+ + Ketone + NADH in the cytosol. Secondary_alcohol:NAD+ oxidoreductase, encoded by WP_003413319.1 or FF104_RS06745 [WP_003406549.1] or CBY_RS11465 or WP_003411579.1 or CBY_RS11550.
- Methylmalonate + Hydrogen peroxide + H+ ⇌ 2-methyl-3-oxopropanoate + H2O + O2 in the cytosol. (S)-Methylmalonate Semialdehyde:Oxygen Oxidoreductase Valine, Leucine And Isoleucine Degradation (EC 1.2.3.1), encoded by WP_003415133.1.

Genes: WP_003415133.1, CBY_RS06210, WP_003415413.1, WP_003414262.1, CBY_RS04435, ispF, CBY_RS15085, FF104_RS00285, WP_003412628.1, CBY_RS19595, CBY_RS02815, CBY_RS15005, WP_042265130.1, WP_027636159.1, FF104_RS01175, WP_003412126.1, WP_003415430.1, WP_003413319.1, FF104_RS06745, CBY_RS11465, WP_003411579.1, CBY_RS11550, WP_003412855.1

Subsystem: Miscellaneous